A KEGG organism pathway
Organism: Rickettsia lanei HLP 7421
Genes are placed on KEGG's reference pathway by orthology. The organism may not use every step.
Only part of this genome's gene assignments is listed here.

Reactions
  L-Glutamate => L-Glutamyl-tRNA(Glu). tRNA(Glu) + L-Glutamate + ATP <=> L-Glutamyl-tRNA(Glu) + Diphosphate + AMP (R05578, EC 6.1.1.17). Catalysed by glutamyl-tRNA synthetase: gltX (ACHBLB_00240), gltX (ACHBLB_04940).
  Malonyl-[acp] methyl ester => 3-Ketoglutaryl-[acp] methyl ester. Malonyl-[acp] methyl ester + Malonyl-[acyl-carrier protein] <=> 3-Ketoglutaryl-[acp] methyl ester + CO2 + Acyl-carrier protein (R10115, EC 2.3.1.179). Catalysed by 3-oxoacyl-[acyl-carrier-protein] synthase II: fabF (ACHBLB_01455).
  Glutaryl-[acp] methyl ester => 3-Ketopimeloyl-[acp] methyl ester. Glutaryl-[acp] methyl ester + Malonyl-[acyl-carrier protein] <=> 3-Ketopimeloyl-[acp] methyl ester + CO2 + Acyl-carrier protein (R10119, EC 2.3.1.179). Catalysed by 3-oxoacyl-[acyl-carrier-protein] synthase II: fabF.
  Enzyme N6-(dihydrolipoyl)lysine <=> Enzyme N6-(lipoyl)lysine. Enzyme N6-(dihydrolipoyl)lysine + NAD+ <=> Enzyme N6-(lipoyl)lysine + NADH + H+ (R07618, EC 1.8.1.4). Catalysed by dihydrolipoyl dehydrogenase: lpdA (ACHBLB_01735), lpdA (ACHBLB_06735).

Name of this pathway: Biosynthesis of cofactors - Rickettsia lanei HLP 7421
KEGG pathway rld01240
Class: Pathway map
